One subsystem of model_acaldus2 (ruirnunes/MicrobialCommunity), a genome-scale metabolic model of an organism or community that the file does not name: 8 reactions and 6 genes.

reaction | equation | compartment | EC | gene rule | PMID
Aminoimidazole ribotide + S-Adenosyl-L-methionine => 4-Amino-2-methyl-5-(phosphooxymethyl)pyrimidine + 5'-Deoxyadenosine + L-Methionine + Formate + CO | S-Adenosyl-L-methionine + Aminoimidazole ribotide -> 5'-Deoxyadenosine + L-Methionine + CO + 4-Amino-2-methyl-5-(phosphooxymethyl)pyrimidine + Formate | cytoplasmic | 4.1.99.17 | Atc_2287 | -
ATP + 4-Amino-2-methyl-5-(phosphooxymethyl)pyrimidine => ADP + 4-Amino-5-hydroxymethyl-2-methylpyrimidine diphosphate | ATP + 4-Amino-2-methyl-5-(phosphooxymethyl)pyrimidine -> 4-Amino-5-hydroxymethyl-2-methylpyrimidine diphosphate + ADP | cytoplasmic | 2.7.4.7 | Atc_2881 | -
4-Amino-5-hydroxymethyl-2-methylpyrimidine diphosphate + 2-(2-Carboxy-4-methylthiazol-5-yl)ethyl phosphate => Thiamin monophosphate + Diphosphate + CO2 | 4-Amino-5-hydroxymethyl-2-methylpyrimidine diphosphate + 2-(2-Carboxy-4-methylthiazol-5-yl)ethyl phosphate + H+ -> Diphosphate + Thiamin monophosphate + CO2 | cytoplasmic | 2.5.1.3 | Atc_2880 | -
ATP + Thiamin monophosphate => ADP + Thiamin diphosphate | Thiamin monophosphate + ATP -> ADP + Thiamin diphosphate | cytoplasmic | 2.7.4.16 | Atc_1687 | -
Glycine + Oxygen => Iminoglycine + Hydrogen peroxide | Oxygen + Glycine -> Iminoglycine + Hydrogen peroxide | cytoplasmic | 1.4.3.19 | Atc_1299 | -
Pyruvate + D-Glyceraldehyde 3-phosphate => 1-Deoxy-D-xylulose 5-phosphate + CO2 | D-Glyceraldehyde 3-phosphate + Pyruvate -> CO2 + 1-Deoxy-D-xylulose 5-phosphate | cytoplasmic | 2.2.1.7 | Atc_2156 | -
NAD+ + Glycine + Hydrogen sulfide => Nicotinamide + ADP-5-ethyl-4-methylthiazole-2-carboxylate + 3 H2O | Glycine + NAD+ + Hydrogen sulfide -> Nicotinamide + ADP-5-ethyl-4-methylthiazole-2-carboxylate + 3 H2O + H+ | cytoplasmic | 2.4.2.59 | - | -
ADP-5-ethyl-4-methylthiazole-2-carboxylate + H2O <=> 2-(2-Carboxy-4-methylthiazol-5-yl)ethyl phosphate + AMP | ADP-5-ethyl-4-methylthiazole-2-carboxylate + H2O <-> AMP + 2-(2-Carboxy-4-methylthiazol-5-yl)ethyl phosphate | cytoplasmic | - | - | -

Genes: Atc_2287, Atc_1687, Atc_1299, Atc_2881, Atc_2156, Atc_2880

Subsystem: Thiamine metabolism